Carbon fixation in photosynthetic organisms in Pseudomonas aeruginosa
Subsystem of Pseudomonas_aeruginosa_H27930_SEED_model (liaochen1988/Source_code_for_Pseudomonas_Metabolomics_Paper), a genome-scale metabolic model of Pseudomonas aeruginosa. It holds 5 reactions and 6 genes.
The model file names no subsystems; reactions are grouped by the subsystem or pathway that their identifiers have in BiGG, VMH, KEGG or MetaCyc, so a group may be only a fragment of its pathway.

1. ATP:D-ribulose-5-phosphate 1-phosphotransferase, EC 2.7.1.19
   ATP + D-Ribulose5-phosphate <=> ADP + H+ + D-Ribulose 1,5-bisphosphate  (cytosol_0)
   Genes: fig|287.6617.peg.3245

2. Sedoheptulose 1,7-bisphosphate D-glyceraldehyde-3-phosphate-lyase, EC 4.1.2.-, 4.1.2.13
   Sedoheptulose 1,7-bisphosphate <=> Glycerone-phosphate + D-Erythrose4-phosphate  (cytosol_0)
   Genes: fig|287.6617.peg.596

3. D Fructose 6 phosphate D glyceraldehyde 3 phosphate glycolaldehyde transferase, EC 2.2.1.1
   D-fructose-6-phosphate + Glyceraldehyde3-phosphate <=> D-Xylulose5-phosphate + D-Erythrose4-phosphate  (cytosol_0)
   Genes: fig|287.6617.peg.589

4. Sedoheptulose 1,7-bisphosphate 1-phosphohydrolase, EC 3.1.3.11, 3.1.3.37
   H2O + Sedoheptulose 1,7-bisphosphate => Phosphate + Sedoheptulose7-phosphate  (cytosol_0)
   Genes: fig|287.6617.peg.4501 or fig|287.6617.peg.6

5. D fructose 6 phosphate D erythrose 4 phosphate lyase adding phosphate acetyl phosphate forming, EC 4.1.2.22
   Phosphate + D-fructose-6-phosphate => H2O + Acetylphosphate + D-Erythrose4-phosphate  (cytosol_0)
   Genes: fig|287.6617.peg.1435